One subsystem of KBase model GCF_000009905.1, a genome-scale metabolic model of Symbiobacterium thermophilum IAM 14863: 4 reactions and 10 genes.
The model file names no subsystems; reactions are grouped by the subsystem or pathway that their identifiers have in BiGG, VMH, KEGG or MetaCyc, so a group may be only a fragment of its pathway.

reaction | equation | compartment | EC | gene rule | PMID
rxn02527 | NADH + H+ + Butanal <-> NAD + n-Butanol | cytosol | 1.1.1.- | STH_RS02770 | -
(R)-Malate:NAD+ oxidoreductase (decarboxylating) | NAD + D-Malate -> NADH + CO2 + Pyruvate | cytosol | 1.1.1.83 | STH_RS11685 | -
Acetoacetate:CoA ligase (AMP-forming) | ATP + CoA + Acetoacetate -> PPi + AMP + H+ + Acetoacetyl-CoA | cytosol | 6.2.1.16 | STH_RS05245 or (STH_RS04140 and STH_RS10965 and STH_RS14995 and STH_RS03605 and STH_RS03185) | -
ATP:butanoate 1-phosphotransferase | ATP + Butyrate <-> ADP + Butanoylphosphate | cytosol | 2.7.2.7 | STH_RS09190 and STH_RS09205 | -

Subsystem: Butanoate metabolism